One subsystem of LF82 (PaulineGHG/aucomana), a genome-scale metabolic model of an organism or community that the file does not name: 3 reactions and 3 genes.

reaction | equation | compartment | EC | gene rule | PMID
Delta-aminolevulinic acid dehydratase | 2 5-aminolevulinate → 2 H2O + H+ + porphobilinogen | cytosol | - | LF82_0976 | -
Porphobilinogen deaminase | 4 porphobilinogen + H2O → preuroporphyrinogen + 4 ammonium | cytosol | - | LF82_0977 | -
Uroporphyrinogen-III synthase | preuroporphyrinogen → uroporphyrinogen-III + H2O | cytosol | - | LF82_0978 | -

Subsystem: tetrapyrrole biosynthesis II (from glycine)